Pathway: Sphingolipid metabolism - Pseudomonas aeruginosa UCBPP-PA14
KEGG pathway pau00600
Organism: Pseudomonas aeruginosa UCBPP-PA14 (Prokaryotes > Bacteria > other Gammaproteobacteria > Pseudomonas)
The steps and any description are KEGG's general ones. This genome's genes are matched to them by orthology.
Class: Metabolism > Lipid metabolism

Reactions
N-Acylsphingosine => Sphingosine. N-Acylsphingosine + H2O <=> Fatty acid + Sphingosine (R01494, EC 3.5.1.23). Catalysed by neutral ceramidase: PA14_53340.
Dihydroceramide => Sphinganine. Dihydroceramide + H2O <=> Fatty acid + Sphinganine (R06518, EC 3.5.1.23). Catalysed by neutral ceramidase: PA14_53340.
Phytoceramide => Phytosphingosine. Phytoceramide + H2O <=> Fatty acid + Phytosphingosine (R06528, EC 3.5.1.23). Catalysed by neutral ceramidase: PA14_53340.
